One subsystem of SRR9205638.asm1 (Gibbons-Lab/2021_microbiome_course_data), a genome-scale metabolic model of an organism or community that the file does not name: 4 reactions and 2 genes.
The model file names no subsystems; reactions are grouped by the subsystem or pathway that their identifiers have in BiGG, VMH, KEGG or MetaCyc, so a group may be only a fragment of its pathway.

reaction | equation | compartment | EC | gene rule | PMID
GDP mannose 6 dehydrogenase | GDP-D-mannose + H2O + 2 NAD+ -> GDP D mannuronate + 3 H+ + 2 NADH | cytosol | - | k141_42_50 | -
Prealginate biosynthesis from KT2440 | 5 GDP D mannuronate [cytosol] + H2O [cytosol] -> 5 GDP [cytosol] + 5 H+ [periplasm] + Prealginate KT2440 beta 1 4 linked copolymers of beta D mannuronic acid 5 units [periplasm] | several | - | - | -
O Acetylation of Alginate  5 units   acetyl coa dependent | 5 Acetyl-CoA [cytosol] + Prealginate KT2440 beta 1 4 linked copolymers of beta D mannuronic acid 5 units [periplasm] -> Alginate 5 units of D mannuronate completelly acetylated [periplasm] + 5 CoA [cytosol] | several | - | k141_19_399 | -
Alginate secretion  AlgE dependent | Alginate 5 units of D mannuronate completelly acetylated [periplasm] -> Alginate 5 units of D mannuronate completelly acetylated [extracellular space] | several | - | - | -

Genes: k141_19_399, k141_42_50

Subsystem: Alginate biosynthesis